# Carbon metabolism - Cryptosporidium hominis
KEGG pathway cho01200
Organism: Cryptosporidium hominis (Eukaryotes > Protists > Alveolates > Apicomplexans)
Projected from a reference pathway through KEGG orthologs, so not all of it need apply to this organism.
Class: Pathway map

Carbon metabolism is the most basic aspect of life. This map presents an overall view of central carbon metabolism, where the number of carbons is shown for each compound denoted by a circle, excluding a cofactor (CoA, CoM, THF, or THMPT) that is replaced by an asterisk. The map contains carbon utilization pathways of glycolysis (map00010), pentose phosphate pathway (map00030), and citrate cycle (map00020), and six known carbon fixation pathways (map00710 and map00720) as well as some pathways of methane metabolism (map00680). The six carbon fixation pathways are: (1) reductive pentose phosphate cycle (Calvin cycle) in plants and cyanobacteria that perform oxygenic photosynthesis, (2) reductive citrate cycle in photosynthetic green sulfur bacteria and some chemolithoautotrophs, (3) 3-hydroxypropionate bi-cycle in photosynthetic green nonsulfur bacteria, two variants of 4-hydroxybutyrate pathways in Crenarchaeota called (4) hydroxypropionate-hydroxybutyrate cycle and (5) dicarboxylate-hydroxybutyrate cycle, and (6) reductive acetyl-CoA pathway in methanogenic bacteria.

Glycolysis (Embden-Meyerhof pathway), glucose => pyruvate (module M00001, complete in this genome):
Step 1: alpha-D-Glucose => alpha-D-Glucose 6-phosphate. ATP + alpha-D-Glucose <=> ADP + alpha-D-Glucose 6-phosphate (R01786, EC 2.7.1.1). Catalysed by hexokinase: Chro.60435.
Step 2: alpha-D-Glucose 6-phosphate <=> D-Fructose 6-phosphate (R13199, EC 5.3.1.9). Catalysed by glucose-6-phosphate isomerase: Chro.20336.
Step 3: D-Fructose 6-phosphate => D-Fructose 1,6-bisphosphate. ATP + D-Fructose 6-phosphate <=> ADP + D-Fructose 1,6-bisphosphate (R00756, EC 2.7.1.11). Catalysed by 6-phosphofructokinase: Chro.20231.
Step 4: D-Fructose 1,6-bisphosphate <=> Glycerone phosphate + D-Glyceraldehyde 3-phosphate (R01068, EC 4.1.2.13). Catalysed by fructose-bisphosphate aldolase, class I: Chro.10335.
Step 5: Glycerone phosphate <=> D-Glyceraldehyde 3-phosphate. D-Glyceraldehyde 3-phosphate <=> Glycerone phosphate (R01015, EC 5.3.1.1). Catalysed by triosephosphate isomerase (TIM): Chro.10337.
Step 6: D-Glyceraldehyde 3-phosphate <=> 3-Phospho-D-glyceroyl phosphate. D-Glyceraldehyde 3-phosphate + Orthophosphate + NAD+ <=> 3-Phospho-D-glyceroyl phosphate + NADH + H+ (R01061, EC 1.2.1.12). Catalysed by glyceraldehyde 3-phosphate dehydrogenase (phosphorylating): Chro.60434.
Step 7: 3-Phospho-D-glyceroyl phosphate <=> 3-Phospho-D-glycerate. ATP + 3-Phospho-D-glycerate <=> ADP + 3-Phospho-D-glyceroyl phosphate (R01512, EC 2.7.2.3). Catalysed by phosphoglycerate kinase: Chro.70113.
Step 8: 3-Phospho-D-glycerate <=> 2-Phospho-D-glycerate. 2-Phospho-D-glycerate <=> 3-Phospho-D-glycerate (R01518, EC 5.4.2.11). Catalysed by 2,3-bisphosphoglycerate-dependent phosphoglycerate mutase: Chro.70471.
Step 9: 2-Phospho-D-glycerate <=> Phosphoenolpyruvate. 2-Phospho-D-glycerate <=> Phosphoenolpyruvate + H2O (R00658, EC 4.2.1.11). Catalysed by enolase 1/2/3: Chro.50184.
Step 10: Phosphoenolpyruvate => Pyruvate. ATP + Pyruvate <=> ADP + Phosphoenolpyruvate (R00200, EC 2.7.1.40). Catalysed by pyruvate kinase: Chro.10234.

C4-dicarboxylic acid cycle, NADP - malic enzyme type (module M00172, partly present):
Step 1: Phosphoenolpyruvate => Oxaloacetate. Orthophosphate + Oxaloacetate <=> H2O + Phosphoenolpyruvate + CO2 (R00345, EC 4.1.1.31). Catalysed by phosphoenolpyruvate carboxylase: Chro.50389.
Step 2: Oxaloacetate <=> (S)-Malate. Reaction R00343. No gene is listed for this step.
Step 3: (S)-Malate <=> Pyruvate + CO2. (S)-Malate + NADP+ <=> Pyruvate + CO2 + NADPH + H+ (R00216, EC 1.1.1.40). Catalysed by malate dehydrogenase (oxaloacetate-decarboxylating)(NADP+): Chro.50314.
Step 4: Pyruvate => Phosphoenolpyruvate. Reaction R00206. No gene is listed for this step.

Further reactions:
- D-Erythrose 4-phosphate + Glycerone phosphate => Sedoheptulose 1,7-bisphosphate. Sedoheptulose 1,7-bisphosphate <=> Glycerone phosphate + D-Erythrose 4-phosphate (R01829, EC 4.1.2.13). Catalysed by fructose-bisphosphate aldolase, class I: Chro.10335.
- Glycine => L-Serine. 5,10-Methylenetetrahydrofolate + Glycine + H2O <=> Tetrahydrofolate + L-Serine (R00945, EC 2.1.2.1). Catalysed by glycine hydroxymethyltransferase: Chro.80302, Chro.80306.
- Acetate => Acetyl-CoA. ATP + Acetate + CoA <=> AMP + Diphosphate + Acetyl-CoA (R00235, EC 6.2.1.1). Catalysed by acetyl-CoA synthetase: Chro.10418.
- (S)-Malate => Oxaloacetate. (S)-Malate + Quinone <=> Oxaloacetate + Hydroquinone (R00361, EC 1.1.5.4). Catalysed by malate dehydrogenase (quinone): Chro.80050.
- alpha-D-Glucose 6-phosphate <=> beta-D-Fructose 6-phosphate (R02740, EC 5.3.1.9). Catalysed by glucose-6-phosphate isomerase: Chro.20336.

Modules complete in this genome:
- Glycolysis, core module involving three-carbon compounds (M00002)
- Glycolysis (Embden-Meyerhof pathway), glucose => pyruvate (M00001)
